One subsystem of Path2Models BMID000000141316, a genome-scale metabolic model of Vibrio vulnificus (strain YJ016): 4 reactions and 8 genes.
The model assigns no subsystems; reactions are grouped by the KEGG pathway of their KEGG reaction, so a group may be only a fragment of its pathway. Arrows are two-way because the pipeline did not curate directions.

reaction | equation | compartment | EC | gene rule | PMID
dTDP-6-deoxy-L-talose:NADP+ 4-oxidoreductase | H(+) + dTDP-4-dehydro-6-deoxy-L-mannose(2-) + NADPH ⇌ NADP(+) + dTDP-6-deoxy-beta-L-mannose | intracellular | 1.1.1.133, 1.1.1.134 | VV0302 or MetaCyc_GJ9W_320_MONOMER | -
dTDP-4-dehydro-6-deoxy-D-glucose 3,5-epimerase | dTDP-4-dehydro-6-deoxy-L-mannose(2-) ⇌ dTDP-4-dehydro-6-deoxy-alpha-D-glucose | intracellular | 5.1.3.13 | VV0303 or MetaCyc_GJ9W_321_MONOMER | -
dTDPglucose 4,6-hydro-lyase | H2O + dTDP-4-dehydro-6-deoxy-alpha-D-glucose ⇌ dTDP-alpha-D-glucose | intracellular | 4.2.1.46 | VV0300 or MetaCyc_GJ9W_318_MONOMER | -
dTTP:alpha-D-glucose-1-phosphate thymidylyltransferase | H(+) + diphosphate(3-) + dTDP-alpha-D-glucose ⇌ H(+) + dTTP(3-) + alpha-D-glucose 1-phosphate(2-) | intracellular | 2.7.7.24, 2.7.7.33 | VV0301 or MetaCyc_GJ9W_319_MONOMER | -

Subsystem: Polyketide sugar unit biosynthesis